bin76.mdl (vicru93/Community-scale-metabolic-modelling-in-AD): Pantothenate and CoA biosynthesis
Organism: an organism or community that the file does not name
11 reactions and 5 genes.
The model file names no subsystems; reactions are grouped by the subsystem or pathway that their identifiers have in BiGG, VMH, KEGG or MetaCyc, so a group may be only a fragment of its pathway.

reaction | equation | compartment | EC | gene rule | PMID
rxn12510_c0: ATP:pantothenate 4'-phosphotransferase | ATP + PAN -> ADP + H+ + 4-phosphopantothenate | cytosol | 2.7.1.33 | bin76.fa_assembly.RAST.CDS.358 and bin76.fa_assembly.RAST.CDS.358_mRNA | -
rxn09177_c0: (R)-4'-Phosphopantothenate:L-cysteine ligase | CTP + L-Cysteine + 4-phosphopantothenate -> PPi + CMP + 2 H+ + (R)-4'-Phosphopantothenoyl-L-cysteine | cytosol | 6.3.2.5 | bin76.fa_assembly.RAST.CDS.1668 | -
rxn02341_c0: N-[(R)-4'-Phosphopantothenoyl]-L-cysteine carboxy-lyase | H+ + (R)-4'-Phosphopantothenoyl-L-cysteine -> CO2 + Phosphopantetheine | cytosol | 4.1.1.36 | bin76.fa_assembly.RAST.CDS.1668 | -
rxn02175_c0: ATP:pantetheine-4'-phosphate adenylyltransferase | ATP + Phosphopantetheine -> PPi + Dephospho-CoA | cytosol | 2.7.7.3 | bin76.fa_assembly.RAST.CDS.724_mRNA and bin76.fa_assembly.RAST.CDS.724 | -
rxn12512_c0: (R)-4'-Phosphopantothenate:L-cysteine ligase | ATP + L-Cysteine + 4-phosphopantothenate -> PPi + AMP + 2 H+ + (R)-4'-Phosphopantothenoyl-L-cysteine | cytosol | 6.3.2.5, 6.3.2.51 | bin76.fa_assembly.RAST.CDS.1668 | -
rxn03047_c0: ATP:pantothenate 4'-phosphotransferase | ATP + N-Pantothenoylcysteine -> ADP + H+ + (R)-4'-Phosphopantothenoyl-L-cysteine | cytosol | 2.7.1.33 | bin76.fa_assembly.RAST.CDS.358 and bin76.fa_assembly.RAST.CDS.358_mRNA | -
rxn02128_c0: ATP:pantothenate 4'-phosphotransferase | ATP + Pantetheine -> ADP + H+ + Phosphopantetheine | cytosol | 2.7.1.33, 2.7.1.34 | bin76.fa_assembly.RAST.CDS.358 and bin76.fa_assembly.RAST.CDS.358_mRNA | -
rxn00003_c0: pyruvate:pyruvate acetaldehydetransferase (decarboxylating) | 2 Pyruvate + H+ -> ALCTT + CO2 | cytosol | 2.2.1.6 | - | -
rxn02186_c0: 2,3-Dihydroxy-3-methylbutanoate:NADP+ oxidoreductase (isomerizing) | NADPH + H+ + ALCTT -> NADP + 2,3-Dihydroxy-isovalerate | cytosol | 1.1.1.86 | - | -
rxn00898_c0: 2,3-Dihydroxy-3-methylbutanoate hydro-lyase | 2,3-Dihydroxy-isovalerate -> H2O + 3-Methyl-2-oxobutanoate | cytosol | 4.2.1.9 | - | -
rxn06023_c0: CoA:apo-[acyl-carrier-protein] pantetheinephosphotransferase | CoA + apo-ACP -> Adenosine 3-5-bisphosphate + ACP | cytosol | 2.7.8.7, 2.7.8.- | - | -